AGORA2 Staphylococcus aureus subsp aureus COL: Lysine metabolism
Organism: Staphylococcus aureus subsp aureus COL
8 reactions and 9 genes.

reaction | equation | compartment | EC | gene rule | PMID
4-hydroxy-tetrahydrodipicolinate synthase | L-Aspartate 4-semialdehyde + Pyruvate <=> 4-hydroxy-tetrahydrodipicolinate + H2O + H+ | cytosol | - | 93062.4.1611.peg | -
4-hydroxy-tetrahydrodipicolinate reductase | 4-hydroxy-tetrahydrodipicolinate + H+ + NADH <=> H2O + NAD+ + 2,3,4,5-Tetrahydrodipicolinate | cytosol | - | 93062.4.1612.peg | -
L,L-diaminopimelate aminotransferase (irreversible) | L-glutamate + H2O + H+ + 2,3,4,5-Tetrahydrodipicolinate => LL-2,6-Diaminoheptanedioate + 2-Oxoglutarate | cytosol | - | 93062.4.1613.peg | -
diaminopimelate epimerase | LL-2,6-Diaminoheptanedioate <=> meso-2,6-Diaminoheptanedioate | cytosol | 5.1.1.7 | SACOL_RS07305 | -
diaminopimelate decarboxylase | meso-2,6-Diaminoheptanedioate + H+ => CO2 + L-lysine | cytosol | 4.1.1.20 | 93062.4.399_21.peg | -
lysine decarboxylase | H+ + L-lysine => 1,5-Diaminopentane + CO2 | cytosol | 4.1.1.18 | SACOL_RS02670 | -
Acetyl-L,L-diaminopimelate aminotransferase | 2-Oxoglutarate + N6-Acetyl-LL-2,6-diaminoheptanedioate <=> N Acetyl L 2 amino 6 oxopimelate + L-glutamate | cytosol | 2.6.1.- | 93062.4.1048.peg or 93062.4.1614.peg | -
N-acetyl-L,L-diaminopimelate deacetylase irreversible | H2O + N6-Acetyl-LL-2,6-diaminoheptanedioate => LL-2,6-Diaminoheptanedioate + Acetate | cytosol | - | 93062.4.1615_18.peg | -

Genes: 93062.4.1613.peg, 93062.4.1612.peg, 93062.4.1611.peg, 93062.4.1048.peg, 93062.4.1614.peg, 93062.4.1615_18.peg, 93062.4.399_21.peg, SACOL_RS07305, SACOL_RS02670